Luo2022 - iLJ1162-genome-scale metabolic network Shewanella oneidensis MR-1 (matthew169169/aivc): Phenylalanine metabolism
Organism: Shewanella oneidensis MR-1
18 reactions and 14 genes.
The model file names no subsystems; reactions are grouped by the subsystem or pathway that their identifiers have in BiGG, VMH, KEGG or MetaCyc, so a group may be only a fragment of its pathway.

1. acetaldehyde:NAD+ oxidoreductase (CoA-acetylating), EC 1.2.1.10
   NAD + CoA + Acetaldehyde => NADH + Acetyl-CoA + H+  (cytosol)
   Genes: G_SO_2136

2. 2-phenylacetamide amidohydrolase, EC 3.5.1.4
   H2O + H+ + 2-Phenylacetamide => NH3 + PACT  (cytosol)
   Genes: G_SO_4092

3. Phenylacetate:CoA ligase, EC 6.2.1.30
   ATP + CoA + PACT => PPi + AMP + 2 H+ + Phenylacetyl-CoA  (cytosol)

4. 2-oxopent-4-enoate hydratase, EC 4.2.1.80
   H2O + Oxopent-4-enoate => 4-Hydroxy-2-oxovalerate  (cytosol)
   Genes: G_SO_4042

5. 2-oxopent-4-enoate hydratase, EC 4.2.1.80
   H2O + Oxopent-4-enoate => 4-Hydroxy-2-oxovalerate  (cytosol)
   Genes: G_SO_1585

6. (S)-3-hydroxyacyl-CoA:NAD+ oxidoreductase, EC 1.1.1.35
   NADH + H+ + 3-Oxoadipyl-CoA => NAD + (3S)-3-Hydroxyadipyl-CoA  (cytosol)
   Genes: G_SO_1680 and G_SO_3088

7. (S)-3-hydroxyacyl-CoA:NAD+ oxidoreductase, EC 1.1.1.35
   NADH + H+ + 3-Oxoadipyl-CoA => NAD + (3S)-3-Hydroxyadipyl-CoA  (cytosol)
   Genes: G_SO_0021

8. (S)-3-hydroxyacyl-CoA:NAD+ oxidoreductase, EC 1.1.1.35
   NADH + H+ + 3-Oxoadipyl-CoA => NAD + (3S)-3-Hydroxyadipyl-CoA  (cytosol)
   Genes: G_SO_0021

9. (S)-3-hydroxyacyl-CoA:NAD+ oxidoreductase, EC 1.1.1.35
   NADH + H+ + 3-Oxoadipyl-CoA => NAD + (3S)-3-Hydroxyadipyl-CoA  (cytosol)
   Genes: G_SO_3088

10. L-Phenylalanine:2-oxoglutarate aminotransferase, EC 2.6.1.9
   2-Oxoglutarate + L-Phenylalanine => L-Glutamate + Phenylpyruvate  (cytosol)
   Genes: G_SO_2350

11. L_Phenylalanine_2_oxoglutarate_aminotransferase_c0 (reversible), EC 2.6.1.9
   L-Glutamate + Phenylpyruvate => 2-Oxoglutarate + L-Phenylalanine  (cytosol)
   Genes: G_SO_2350

12. L-Phenylalanine:2-oxoglutarate aminotransferase, EC 2.6.1.9
   2-Oxoglutarate + L-Phenylalanine => L-Glutamate + Phenylpyruvate  (cytosol)
   Genes: G_SO_2072

13. L_Phenylalanine_2_oxoglutarate_aminotransferase_c0 (reversible), EC 2.6.1.9
   L-Glutamate + Phenylpyruvate => 2-Oxoglutarate + L-Phenylalanine  (cytosol)
   Genes: G_SO_2072

14. L phenylalanine ammonia lyase trans cinnamate forming, EC 4.3.1.24, 4.3.1.25, 4.3.1.5
   L-Phenylalanine => NH3 + (E)-Cinnamate  (cytosol)
   Genes: G_SO_0098

15. L phenylalanine ammonia lyase trans cinnamate forming, EC 4.3.1.24, 4.3.1.25, 4.3.1.5
   L-Phenylalanine => NH3 + (E)-Cinnamate  (cytosol)
   Genes: G_SO_3057

16. L phenylalanine carboxy lyase phenylethylamine forming, EC 4.1.1.53
   L-Phenylalanine + H+ => CO2 + Phenethylamine  (cytosol)
   Genes: G_SO_0274

17. L Phenylalanine tetrahydrobiopterin oxygen oxidoreductase 4 hydroxylating, EC 1.14.16.4
   O2 + L-Phenylalanine + Tetrahydrobiopterin => H2O + L-Tyrosine + Dihydrobiopterin  (cytosol)
   Genes: G_SO_1666

18. Phenylpyruvate:oxygen oxidoreductase (hydroxylating,decarboxylating), EC 1.13.11.27
   O2 + Phenylpyruvate => CO2 + 2-Hydroxyphenylacetate  (cytosol)
   Genes: G_SO_1962